heterolactic fermentation in an organism or community that the file does not name
Subsystem of bin_176 (David-Lee86/min-com-choc), a genome-scale metabolic model of an organism or community that the file does not name. It holds 18 reactions and 24 genes.

1. Acetyl-CoA:orthophosphate acetyltransferase
   phosphate + acetyl-CoA <=> acetyl phosphate + CoA  (cytosol)
   Genes: (bin_176_contig5_6497_6778_+) or (bin_176_contig5_5788_6615_+)

2. Ethanol:NAD+ oxidoreductase
   ethanol + NAD+ <=> acetaldehyde + NADH + H+  (cytosol)
   Genes: bin_176_contig6_59902_60996_-

3. ATP:D-glucose 6-phosphotransferase
   D-glucopyranose + ATP => D-glucopyranose 6-phosphate + ADP + H+  (cytosol)
   Genes: bin_176_contig4_21989_22966_-

4. D-Glucose-6-phosphate:NADP+ 1-oxoreductase
   D-glucopyranose 6-phosphate + NADP+ => 6-phospho D-glucono-1,5-lactone + NADPH + H+  (cytosol)
   Genes: bin_176_contig15_71351_72688_-

5. 6-Phospho-D-glucono-1,5-lactone lactonohydrolase
   6-phospho D-glucono-1,5-lactone + H2O => H+ + D-gluconate 6-phosphate  (cytosol)
   Genes: bin_176_contig6_143306_144337_+

6. phosphogluconate dehydrogenase [NAD(P)+-dependent, decarboxylating]
   D-gluconate 6-phosphate + NAD(P)+ => D-ribulose 5-phosphate + CO2 + NAD(P)H  (cytosol)

7. D-Ribulose-5-phosphate 3-epimerase
   D-ribulose 5-phosphate <=> D-xylulose 5-phosphate  (cytosol)
   Genes: bin_176_contig14_67413_68069_+

8. D-Xylulose 5-phosphate D-glyceraldehyde-3-phosphate-lyase
   phosphate + D-xylulose 5-phosphate => H2O + D-glyceraldehyde 3-phosphate + acetyl phosphate  (cytosol)
   Genes: bin_176_contig15_82556_85123_+

9. D-Glyceraldehyde-3-phosphate:NAD+ oxidoreductase(phosphorylating)
   D-glyceraldehyde 3-phosphate + phosphate + NAD+ <=> H+ + 3-phospho-D-glyceroyl phosphate + NADH  (cytosol)
   Genes: bin_176_contig2_36302_37312_+

10. ATP:3-phospho-D-glycerate 1-phosphotransferase
   3-phospho-D-glycerate + ATP <=> 3-phospho-D-glyceroyl phosphate + ADP  (cytosol)
   Genes: (bin_176_contig12_38430_39311_+) or (bin_176_contig12_38093_38455_+)

11. 2-Phospho-D-glycerate hydro-lyase
   2-phospho-D-glycerate <=> phosphoenolpyruvate + H2O  (cytosol)
   Genes: (bin_176_contig10_29644_30225_+) or (bin_176_contig10_28899_29594_+)

12. ATP:pyruvate O2-phosphotransferase
   H+ + phosphoenolpyruvate + ADP => pyruvate + ATP  (cytosol)
   Genes: bin_176_contig6_24831_26249_-

13. (R)-Lactate:NAD+ oxidoreductase
   (R)-lactate + NAD+ <=> pyruvate + NADH + H+  (cytosol)
   Genes: bin_176_contig11_30192_31025_-

14. (S)-Lactate:NAD+ oxidoreductase
   (S)-lactate + NAD+ <=> pyruvate + NADH + H+  (cytosol)
   Genes: (bin_176_contig2_6483_6788_+) or (bin_176_contig2_5864_6481_+)

15. acetaldehyde:NAD+ oxidoreductase (CoA-acetylating)
   acetyl-CoA + NADH + H+ => acetaldehyde + CoA + NAD+  (cytosol)

16. ATP:D-fructose 6-phosphotransferase
   β-D-fructofuranose + ATP => H+ + β-D-fructofuranose 6-phosphate + ADP  (cytosol)
   Genes: (bin_176_contig12_83739_84125_+) or (bin_176_contig12_84136_84597_+)

17. beta-D-Glucose 6-phosphate ketol-isomerase
   α-D-glucose 6-phosphate <=> β-D-fructofuranose 6-phosphate  (cytosol)
   Genes: (bin_176_contig13_11420_12088_+) or (bin_176_contig13_12354_12770_+)

18. 2-Phospho-D-glycerate 2,3-phosphomutase
   2-phospho-D-glycerate <=> 3-phospho-D-glycerate  (cytosol)
   Genes: (bin_176_contig12_45466_46179_+) or (bin_176_contig6_13375_13845_-) or (bin_176_contig6_13134_13445_-)